Model Exported from COBRA Toolbox (emilpaulitz/PCM), a genome-scale metabolic model of an organism or community that the file does not name: subsystems with one or two reactions (part 1 of 3)

1. L-glutamate:ferredoxin oxidoreductase (transaminating), EC 1.4.7.1
   alpha-Ketoglutarate, 2-Oxoglutarate + Glutamine + 2 H+, proton + 2 Reduced ferredoxin → 2 Glutamate + 2 Oxidized ferredoxin  (chloroplast)
   Genes: KIW84_032656 or KIW84_061046 or lcl_JAMSHJ010000003.1_prot_KAI5427318.1_3708 or lcl_JAMSHJ010000006.1_prot_KAI5394196.1_1550 or lcl_JAMSHJ010000006.1_prot_KAI5394197.1_1549 or lcl_JAMSHJ010000006.1_prot_KAI5394198.1_1551
Subsystem: MetaCyc:L-glutamate biosynthesis V

1. L-glutamate:ferredoxin oxidoreductase (transaminating), EC 1.4.7.1
   alpha-Ketoglutarate, 2-Oxoglutarate + Glutamine + 2 H+, proton + 2 Reduced ferredoxin → 2 Glutamate + 2 Oxidized ferredoxin  (chloroplast)
   Genes: KIW84_032656 or KIW84_061046 or lcl_JAMSHJ010000003.1_prot_KAI5427318.1_3708 or lcl_JAMSHJ010000006.1_prot_KAI5394196.1_1550 or lcl_JAMSHJ010000006.1_prot_KAI5394197.1_1549 or lcl_JAMSHJ010000006.1_prot_KAI5394198.1_1551
2. Gln synthetase, EC 6.3.1.2
   Adenosine 5-triphosphate + Ammonia + Glutamate → Adenosine 5-diphosphate + Orthophosphate + Glutamine + H+, proton  (chloroplast)
   Genes: KIW84_014983 or lcl_JAMSHJ010000001.1_prot_KAI5441427.1_1103 or lcl_JAMSHJ010000001.1_prot_KAI5447344.1_7020 or lcl_JAMSHJ010000002.1_prot_KAI5434697.1_2192 or lcl_JAMSHJ010000005.1_prot_KAI5407314.1_5107 or lcl_JAMSHJ010000007.1_prot_KAI5385456.1_3052
Subsystem: MetaCyc:ammonia assimilation cycle II

1. L-glutamate:ferredoxin oxidoreductase (transaminating), EC 1.4.7.1
   alpha-Ketoglutarate, 2-Oxoglutarate + Glutamine + 2 H+, proton + 2 Reduced ferredoxin → 2 Glutamate + 2 Oxidized ferredoxin  (chloroplast)
   Genes: KIW84_032656 or KIW84_061046 or lcl_JAMSHJ010000003.1_prot_KAI5427318.1_3708 or lcl_JAMSHJ010000006.1_prot_KAI5394196.1_1550 or lcl_JAMSHJ010000006.1_prot_KAI5394197.1_1549 or lcl_JAMSHJ010000006.1_prot_KAI5394198.1_1551
2. Gln synthetase, EC 6.3.1.2
   Adenosine 5-triphosphate + Ammonia + Glutamate → Adenosine 5-diphosphate + Orthophosphate + Glutamine + H+, proton  (chloroplast)
   Genes: KIW84_014983 or lcl_JAMSHJ010000001.1_prot_KAI5441427.1_1103 or lcl_JAMSHJ010000001.1_prot_KAI5447344.1_7020 or lcl_JAMSHJ010000002.1_prot_KAI5434697.1_2192 or lcl_JAMSHJ010000005.1_prot_KAI5407314.1_5107 or lcl_JAMSHJ010000007.1_prot_KAI5385456.1_3052
Subsystem: MetaCyc:glutamate-glutamine shuttle

1. L-glutamate:NAD+ oxidoreductase (transaminating), EC 1.4.1.14
   Nicotinamide adenine dinucleotide - reduced + alpha-Ketoglutarate, 2-Oxoglutarate + Glutamine + H+, proton → Nicotinamide adenine dinucleotide + 2 Glutamate  (chloroplast)
   Genes: lcl_JAMSHJ010000006.1_prot_KAI5394196.1_1550 or lcl_JAMSHJ010000006.1_prot_KAI5394197.1_1549 or lcl_JAMSHJ010000006.1_prot_KAI5394198.1_1551
Subsystem: MetaCyc:L-glutamate biosynthesis IV

1. L-glutamate:NAD+ oxidoreductase (transaminating), EC 1.4.1.14
   Nicotinamide adenine dinucleotide - reduced + alpha-Ketoglutarate, 2-Oxoglutarate + Glutamine + H+, proton → Nicotinamide adenine dinucleotide + 2 Glutamate  (chloroplast)
   Genes: lcl_JAMSHJ010000006.1_prot_KAI5394196.1_1550 or lcl_JAMSHJ010000006.1_prot_KAI5394197.1_1549 or lcl_JAMSHJ010000006.1_prot_KAI5394198.1_1551
2. Gln synthetase, EC 6.3.1.2
   Adenosine 5-triphosphate + Ammonia + Glutamate → Adenosine 5-diphosphate + Orthophosphate + Glutamine + H+, proton  (chloroplast)
   Genes: KIW84_014983 or lcl_JAMSHJ010000001.1_prot_KAI5441427.1_1103 or lcl_JAMSHJ010000001.1_prot_KAI5447344.1_7020 or lcl_JAMSHJ010000002.1_prot_KAI5434697.1_2192 or lcl_JAMSHJ010000005.1_prot_KAI5407314.1_5107 or lcl_JAMSHJ010000007.1_prot_KAI5385456.1_3052
Subsystem: MetaCyc:ammonia assimilation cycle I

1. glutathione:NADP+ oxidoreductase, EC 1.8.1.7
   Nicotinamide adenine dinucleotide phosphate - reduced + H+, proton + Glutathione disulfide → Nicotinamide adenine dinucleotide phosphate + 2 Glutathione  (chloroplast)
   Genes: KIW84_061597
2. glutathione:hydrogen-peroxide oxidoreductase, EC 1.11.1.9
   Hydrogen peroxide + 2 Glutathione → 2 H2O, water + Glutathione disulfide  (chloroplast)
   Genes: KIW84_060724
   Note: Imported from aragem model, gpr from Uniprot
Subsystem: MetaCyc:glutathione-peroxide redox reactions

1. ATP:UMP phosphotransferase, EC 2.7.4.14, 2.7.4.22
   Adenosine 5-triphosphate + Uridine 5-phosphate ⇌ Adenosine 5-diphosphate + Uridine diphosphate  (chloroplast)
   Genes: KIW84_071288
2. ATP:UDP phosphotransferase, EC 2.7.4.6
   Adenosine 5-triphosphate + Uridine diphosphate → Adenosine 5-diphosphate + Uridine triphosphate  (chloroplast)
   Genes: KIW84_041998 or KIW84_070730
Subsystem: MetaCyc:UTP and CTP de novo biosynthesis

1. L-glutamine amidohydrolase, EC 1.4.7.1, 2.6.1.85, 6.3.4.2, 6.3.5.5
   H2O, water + Glutamine → Ammonia + Glutamate  (chloroplast)
   Genes: KIW84_032656 or KIW84_052040 or KIW84_057661 or KIW84_061046 or lcl_JAMSHJ010000003.1_prot_KAI5427318.1_3708 or lcl_JAMSHJ010000006.1_prot_KAI5394196.1_1550 or lcl_JAMSHJ010000006.1_prot_KAI5394197.1_1549 or lcl_JAMSHJ010000006.1_prot_KAI5394198.1_1551
Subsystem: MetaCyc:L-glutamine degradation I

1. L-alanine:2-oxoglutarate aminotransferase, EC 2.6.1.2
   alpha-Ketoglutarate, 2-Oxoglutarate + L-Alanine ⇌ Pyruvate + Glutamate  (chloroplast)
   Genes: lcl_JAMSHJ010000002.1_prot_KAI5436809.1_4304 or lcl_JAMSHJ010000004.1_prot_KAI5422252.1_7928 or lcl_JAMSHJ010000004.1_prot_KAI5422253.1_7929
Subsystem: MetaCyc:L-alanine biosynthesis II

1. L-alanine:2-oxoglutarate aminotransferase, EC 2.6.1.2
   alpha-Ketoglutarate, 2-Oxoglutarate + L-Alanine ⇌ Pyruvate + Glutamate  (chloroplast)
   Genes: lcl_JAMSHJ010000002.1_prot_KAI5436809.1_4304 or lcl_JAMSHJ010000004.1_prot_KAI5422252.1_7928 or lcl_JAMSHJ010000004.1_prot_KAI5422253.1_7929
2. L-glutamate:NAD+ oxidoreductase (deaminating), EC 1.4.1.14, 1.4.1.2, 1.4.1.3
   H2O, water + Nicotinamide adenine dinucleotide + Glutamate ⇌ Nicotinamide adenine dinucleotide - reduced + Ammonia + alpha-Ketoglutarate, 2-Oxoglutarate + H+, proton  (chloroplast)
   Genes: lcl_JAMSHJ010000006.1_prot_KAI5394196.1_1550 or lcl_JAMSHJ010000006.1_prot_KAI5394197.1_1549 or lcl_JAMSHJ010000006.1_prot_KAI5394198.1_1551
   Note: Imported from aragem model, gpr from Uniprot
Subsystem: MetaCyc:L-alanine degradation II (to D-lactate)

1. L-alanine:2-oxoglutarate aminotransferase, EC 2.6.1.2
   alpha-Ketoglutarate, 2-Oxoglutarate + L-Alanine ⇌ Pyruvate + Glutamate  (chloroplast)
   Genes: lcl_JAMSHJ010000002.1_prot_KAI5436809.1_4304 or lcl_JAMSHJ010000004.1_prot_KAI5422252.1_7928 or lcl_JAMSHJ010000004.1_prot_KAI5422253.1_7929
Subsystem: MetaCyc:L-alanine degradation III

1. superoxide:superoxide oxidoreductase, EC 1.15.1.1
   2 H+, proton + 2 Superoxide ⇌ O2, oxygen + Hydrogen peroxide  (chloroplast)
   Genes: KIW84_053281 or KIW84_061360 or KIW84_074580
2. glutathione:hydrogen-peroxide oxidoreductase, EC 1.11.1.9
   Hydrogen peroxide + 2 Glutathione → 2 H2O, water + Glutathione disulfide  (chloroplast)
   Genes: KIW84_060724
   Note: Imported from aragem model, gpr from Uniprot
Subsystem: MetaCyc:reactive oxygen species degradation

1. superoxide:superoxide oxidoreductase, EC 1.15.1.1
   2 H+, proton + 2 Superoxide ⇌ O2, oxygen + Hydrogen peroxide  (chloroplast)
   Genes: KIW84_053281 or KIW84_061360 or KIW84_074580
Subsystem: MetaCyc:superoxide radicals degradation

1. (S)-malate:NAD+ oxidoreductase, EC 1.1.1.37
   Nicotinamide adenine dinucleotide + Malate ⇌ Nicotinamide adenine dinucleotide - reduced + Oxaloacetate + H+, proton  (chloroplast)
   Genes: KIW84_041659 or KIW84_044187
Subsystem: MetaCyc:malate-oxaloacetate shuttle I

1. (S)-malate:NAD+ oxidoreductase, EC 1.1.1.37
   Nicotinamide adenine dinucleotide + Malate ⇌ Nicotinamide adenine dinucleotide - reduced + Oxaloacetate + H+, proton  (chloroplast)
   Genes: KIW84_041659 or KIW84_044187
Subsystem: MetaCyc:malate-oxaloacetate shuttle II

1. L-Aspartate:2-oxoglutarate aminotransferase, EC 2.6.1.1
   alpha-Ketoglutarate, 2-Oxoglutarate + Aspartate ⇌ Glutamate + Oxaloacetate  (chloroplast)
   Genes: KIW84_060753 or KIW84_071423 or lcl_JAMSHJ010000006.1_prot_KAI5393753.1_1106 or lcl_JAMSHJ010000006.1_prot_KAI5393754.1_1107
Subsystem: MetaCyc:L-aspartate biosynthesis

1. L-Aspartate:2-oxoglutarate aminotransferase, EC 2.6.1.1
   alpha-Ketoglutarate, 2-Oxoglutarate + Aspartate ⇌ Glutamate + Oxaloacetate  (chloroplast)
   Genes: KIW84_060753 or KIW84_071423 or lcl_JAMSHJ010000006.1_prot_KAI5393753.1_1106 or lcl_JAMSHJ010000006.1_prot_KAI5393754.1_1107
Subsystem: MetaCyc:L-aspartate degradation I

1. ATP:L-aspartate 4-phosphotransferase, EC 2.7.2.4
   Adenosine 5-triphosphate + Aspartate → Adenosine 5-diphosphate + Aspartyl-4-phosphate  (chloroplast)
   Genes: KIW84_012427 or KIW84_033136 or KIW84_052947 or KIW84_071920 or lcl_JAMSHJ010000001.1_prot_KAI5443774.1_3452 or lcl_JAMSHJ010000001.1_prot_KAI5443775.1_3451 or lcl_JAMSHJ010000001.1_prot_KAI5443776.1_3450 or lcl_JAMSHJ010000003.1_prot_KAI5428010.1_4400 or lcl_JAMSHJ010000007.1_prot_KAI5385104.1_2701
2. L-Aspartate-4-semialdehyde:NADP+ oxidoreductase (phosphorylating), EC 1.2.1.11
   Nicotinamide adenine dinucleotide phosphate + Orthophosphate + Aspartate 4-semialdehyde ⇌ Nicotinamide adenine dinucleotide phosphate - reduced + H+, proton + Aspartyl-4-phosphate  (chloroplast)
   Genes: KIW84_070154
Subsystem: MetaCyc:L-homoserine biosynthesis

1. ATP:CMP phosphotransferase, EC 2.7.4.14, 2.7.4.25
   Adenosine 5-triphosphate + Cytidine 5-monophosphate ⇌ Adenosine 5-diphosphate + CDP  (chloroplast)
   Note: Imported from aragem model, gpr from Uniprot
2. ATP:CDP phosphotransferase, EC 2.7.4.6
   Adenosine 5-triphosphate + CDP → Adenosine 5-diphosphate + Cytidine triphosphate  (chloroplast)
   Genes: KIW84_041998 or KIW84_070730
Subsystem: MetaCyc:CMP phosphorylation

1. acetyl-CoA:L-serine O-acetyltransferase, EC 2.3.1.30
   [FA0705] CoA 2:0 [Acetyl coenzyme A] + Serine → Coenzyme A + O-Acetyl-L-serine  (chloroplast)
   Genes: KIW84_045404 or KIW84_054761
2. O3-acetyl-L-serine:hydrogen-sulfide 2-amino-2-carboxyethyltransferase;, EC 2.5.1.47
   Hydrosulfide + O-Acetyl-L-serine → Acetate + Cysteine  (chloroplast)
   Genes: KIW84_032860 or KIW84_033587 or KIW84_073094 or lcl_JAMSHJ010000007.1_prot_KAI5386820.1_4416
Subsystem: MetaCyc:L-cysteine biosynthesis I

1. sn-Glycerol-3-phosphate:NAD+ 2-oxidoreductase, EC 1.1.1.8
   Nicotinamide adenine dinucleotide - reduced + H+, proton + Dihydroxyacetone phosphate → Nicotinamide adenine dinucleotide + sn-Glycerol 3-phosphate  (chloroplast)
   Genes: lcl_JAMSHJ010000001.1_prot_KAI5443342.1_3018 or lcl_JAMSHJ010000002.1_prot_KAI5435412.1_2907 or lcl_JAMSHJ010000002.1_prot_KAI5435413.1_2909 or lcl_JAMSHJ010000002.1_prot_KAI5435414.1_2910 or lcl_JAMSHJ010000002.1_prot_KAI5435415.1_2911
Subsystem: MetaCyc:glycerol-3-phosphate shuttle

1. L-glutamate:L-cysteine gamma-ligase (ADP-forming), EC 6.3.2.2
   Adenosine 5-triphosphate + Glutamate + Cysteine → Adenosine 5-diphosphate + Orthophosphate + gamma-L-Glutamyl-L-cysteine  (chloroplast)
   Genes: KIW84_070891 or lcl_JAMSHJ010000007.1_prot_KAI5383697.1_1293
2. gamma-L-glutamyl-L-cysteine:glycine ligase (ADP-forming), EC 6.3.2.3
   Adenosine 5-triphosphate + Glycine + gamma-L-Glutamyl-L-cysteine → Adenosine 5-diphosphate + Orthophosphate + Glutathione + 2 H+, proton  (chloroplast)
   Note: Imported from aragem model, gpr from Uniprot
Subsystem: MetaCyc:glutathione biosynthesis

1. 3-hydroxypropanoate:NAD+ oxidoreductase, EC 1.1.1.59
   Nicotinamide adenine dinucleotide + 3-Hydroxypropanoate ⇌ Nicotinamide adenine dinucleotide - reduced + H+, proton + 3-Oxopropanoate  (chloroplast)
   Note: Evidence and GPR from Uniprot or BRENDA
2. Propanoate:CoA ligase (AMP-forming), EC 6.2.1.1
   Adenosine 5-triphosphate + Coenzyme A + 4 H+, proton + Propanoate → Diphosphate, Pyrophosphate + Adenosine 5-monophosphate + Propanoyl-CoA  (chloroplast)
   Genes: lcl_JAMSHJ010000003.1_prot_KAI5427876.1_4266
Subsystem: MetaCyc:beta-alanine biosynthesis II

1. ATP:dADP phosphotransferase, EC 2.7.4.6
   Adenosine 5-triphosphate + dADP → Adenosine 5-diphosphate + dATP  (chloroplast)
   Genes: KIW84_041998 or KIW84_070730
Subsystem: MetaCyc:adenosine deoxyribonucleotides de novo biosynthesis I

1. Ferredoxin:NADP+ oxidoreductase, EC 1.18.1.2
   Nicotinamide adenine dinucleotide phosphate + H+, proton + 2 Reduced ferredoxin ⇌ Nicotinamide adenine dinucleotide phosphate - reduced + 2 Oxidized ferredoxin  (chloroplast)
   Genes: At1g20020 and lcl_JAMSHJ010000002.1_prot_KAI5438759.1_6254
Subsystem: MetaCyc:photosynthesis light reactions I (plastocyanin)

1. prephenate hydro-lyase (decarboxylating; phenylpyruvate-forming), EC 4.2.1.91, 4.2.1.51
   H+, proton + Prephenate ⇌ H2O, water + CO2, carbon dioxide + Phenylpyruvate  (chloroplast)
   Genes: KIW84_057164 or KIW84_074494 or lcl_JAMSHJ010000005.1_prot_KAI5412388.1_10181
Subsystem: MetaCyc:L-phenylalanine biosynthesis III (cytosolic, plants)

1. ATP:carbamate phosphotransferase, EC 6.3.5.5
   Adenosine 5-triphosphate + Carbamate ⇌ Adenosine 5-diphosphate + H+, proton + Carbamoyl phosphate  (chloroplast)
   Genes: KIW84_052040 or KIW84_057661 or lcl_JAMSHJ010000005.1_prot_KAI5413135.1_10928
2. Carbamoyl-phosphate:L-ornithine carbamoyltransferase, EC 2.1.3.3
   L-Ornithine + Carbamoyl phosphate ⇌ Orthophosphate + L-Citrulline  (chloroplast)
   Genes: KIW84_050526 or KIW84_060178
Subsystem: MetaCyc:L-citrulline degradation

1. H-Ser kinase, EC 2.7.1.39
   Adenosine 5-triphosphate + Homoserine → Adenosine 5-diphosphate + H+, proton + O-Phosphohomoserine  (chloroplast)
   Genes: KIW84_020015 or KIW84_020019
2. O-phospho-L-homoserine phosphate-lyase (adding water;L-threonine-forming), EC 4.2.3.1
   H2O, water + O-Phosphohomoserine → Orthophosphate + L-Threonine  (chloroplast)
   Genes: KIW84_058014 or lcl_JAMSHJ010000004.1_prot_KAI5415236.1_912 or lcl_JAMSHJ010000005.1_prot_KAI5413683.1_11476
Subsystem: MetaCyc:L-threonine biosynthesis

1. Phosphoenolpyruvate:D-erythrose-4-phosphate C-(1-carboxyvinyl)transferase (phosphate hydrolysing, 2-carboxy-2-oxoethyl-forming), EC 2.5.1.54
   H2O, water + Phosphoenolpyruvate + Erythrose 4-phosphate ⇌ Orthophosphate + 3-Deoxy-D-arabino-heptulosonate-7-phosphate  (chloroplast)
   Genes: KIW84_015708 or KIW84_022231 or lcl_JAMSHJ010000001.1_prot_KAI5448392.1_8068 or lcl_JAMSHJ010000002.1_prot_KAI5435722.1_3217
2. 2-Dehydro-3-deoxy-D-arabino-heptonate 7-phosphate phosphate-lyase (cyclyzing), EC 4.2.3.4
   3-Deoxy-D-arabino-heptulosonate-7-phosphate → Orthophosphate + 3-Dehydroquinate  (chloroplast)
   Genes: KIW84_024457
Subsystem: MetaCyc:3-dehydroquinate biosynthesis I

1. N2-acetyl-L-ornithine amidohydrolase, EC 3.5.1.14, 3.5.1.16
   H2O, water + N-Acetylornithine → Acetate + L-Ornithine + H+, proton  (chloroplast)
   Genes: Potri.001G143200 or Potri.003G091100
   Note: Evidence and GPR from Uniprot or BRENDA
2. N2-Acetyl-L-ornithine:2-oxoglutarate aminotransferase, EC 2.6.1.11
   alpha-Ketoglutarate, 2-Oxoglutarate + H+, proton + N-Acetylornithine ⇌ Glutamate + N-Acetyl-L-glutamate 5-semialdehyde  (chloroplast)
   Genes: KIW84_034826
Subsystem: MetaCyc:L-ornithine biosynthesis I

1. alpha-D-Glucose 6-phosphate ketol-isomerase, EC 5.3.1.9
   alpha-D-Glucose 6-phosphate ⇌ D-Fructose 6-phosphate  (chloroplast)
   Genes: KIW84_022096 or lcl_JAMSHJ010000002.1_prot_KAI5435549.1_3044
2. D-mannose-6-phosphate aldose-ketose-isomerase, EC 5.3.1.8
   2 H+, proton + D-Mannose 6-phosphate → D-Fructose 6-phosphate  (chloroplast)
   Genes: Potri.004G099100 or Potri.017G115500
   Note: Evidence and GPR from Uniprot or BRENDA
Subsystem: MetaCyc:GDP-mannose biosynthesis

1. alpha-D-Glucose 6-phosphate ketol-isomerase, EC 5.3.1.9
   alpha-D-Glucose 6-phosphate ⇌ D-Fructose 6-phosphate  (chloroplast)
   Genes: KIW84_022096 or lcl_JAMSHJ010000002.1_prot_KAI5435549.1_3044
2. ATP:D-fructose 6-phosphotransferase, EC 2.7.1.1, 2.7.1.4
   Adenosine 5-triphosphate + H+, proton + beta-D-Fructose ⇌ Adenosine 5-diphosphate + D-Fructose 6-phosphate  (chloroplast)
   Genes: KIW84_021361 or lcl_JAMSHJ010000002.1_prot_KAI5434499.1_1994 or lcl_JAMSHJ010000002.1_prot_KAI5435985.1_3480 or lcl_JAMSHJ010000003.1_prot_KAI5425220.1_1610 or lcl_JAMSHJ010000005.1_prot_KAI5413112.1_10905 or lcl_JAMSHJ010000006.1_prot_KAI5398931.1_6284 or lcl_JAMSHJ010000007.1_prot_KAI5383320.1_916 or lcl_JAMSHJ010000007.1_prot_KAI5387140.1_4736 or lcl_JAMSHJ010000007.1_prot_KAI5389505.1_7101
Subsystem: MetaCyc:sucrose degradation III (sucrose invertase)

1. 3-dehydroquinate hydro-lyase, EC 4.2.1.10
   3-Dehydroquinate ⇌ H2O, water + 3-Dehydroshikimate  (chloroplast)
Subsystem: MetaCyc:gallate biosynthesis

1. (spontaneous)
   L-glutamic ⇌ H2O, water + H+, proton + (S)-1-pyrroline-5-carboxylate  (chloroplast)
2. L-ornithine:2-oxo-acid aminotransferase, EC 2.6.1.13
   alpha-Ketoglutarate, 2-Oxoglutarate + L-Ornithine + H+, proton ⇌ Glutamate + L-glutamic  (chloroplast)
   Note: Evidence and GPR from Uniprot or BRENDA
Subsystem: MetaCyc:L-proline biosynthesis III (from L-ornithine)

1. (spontaneous)
   L-glutamic ⇌ H2O, water + H+, proton + (S)-1-pyrroline-5-carboxylate  (chloroplast)
Subsystem: MetaCyc:L-proline degradation I

1. carotenoid beta-end group lyase (decyclizing), EC 5.5.1.19
   Lycopene → gamma-carotene  (chloroplast)
   Genes: lcl_JAMSHJ010000003.1_prot_KAI5427271.1_3661 or lcl_JAMSHJ010000003.1_prot_KAI5427272.1_3662
2. carotenoid beta-end group lyase (decyclizing), EC 5.5.1.19
   gamma-carotene → beta-Carotene  (chloroplast)
   Genes: lcl_JAMSHJ010000003.1_prot_KAI5427271.1_3661 or lcl_JAMSHJ010000003.1_prot_KAI5427272.1_3662
Subsystem: MetaCyc:beta-carotene biosynthesis

1. 5-Methyltetrahydropteroyltri-L-glutamate:L-homocysteine S-methyltransferase, EC 2.1.1.14
   Homocysteine + 5-Methyltetrahydropteroyltri-L-glutamate → L-Methionine + Tetrahydropteroyltri-L-glutamate  (chloroplast)
   Genes: KIW84_053235 or lcl_JAMSHJ010000005.1_prot_KAI5406887.1_4680
2. H-Ser kinase, EC 2.7.1.39
   Adenosine 5-triphosphate + Homoserine → Adenosine 5-diphosphate + H+, proton + O-Phosphohomoserine  (chloroplast)
   Genes: KIW84_020015 or KIW84_020019
Subsystem: MetaCyc:L-methionine biosynthesis II

1. S-adenosyl-L-homocysteine hydrolase, EC 3.13.2.1
   H2O, water + Adenosylhomocysteine → Homocysteine + Adenosine  (chloroplast)
   Genes: Potri.001G320500 or Potri.017G059400
   Note: Evidence and GPR from Uniprot or BRENDA
2. 5-Methyltetrahydropteroyltri-L-glutamate:L-homocysteine S-methyltransferase, EC 2.1.1.14
   Homocysteine + 5-Methyltetrahydropteroyltri-L-glutamate → L-Methionine + Tetrahydropteroyltri-L-glutamate  (chloroplast)
   Genes: KIW84_053235 or lcl_JAMSHJ010000005.1_prot_KAI5406887.1_4680
Subsystem: MetaCyc:S-adenosyl-L-methionine salvage II

1. zeaxanthin,NADH:oxygen oxidoreductase, EC 1.14.15.21
   O2, oxygen + 2 H+, proton + 2 Reduced ferredoxin + Zeaxanthin → H2O, water + 2 Oxidized ferredoxin + Antheraxanthin  (chloroplast)
   Genes: KIW84_024887 or KIW84_042651
2. zeaxanthin,NADH:oxygen oxidoreductase, EC 1.14.15.21
   O2, oxygen + 2 H+, proton + 2 Reduced ferredoxin + Antheraxanthin → H2O, water + 2 Oxidized ferredoxin + Violaxanthin  (chloroplast)
   Genes: KIW84_024887 or KIW84_042651
Subsystem: MetaCyc:violaxanthin, antheraxanthin and zeaxanthin interconversion

1. violaxanthin-neoxanthin isomerase (epoxide-opening), EC 5.3.99.9
   Violaxanthin ⇌ neoxanthin  (chloroplast)
2. rxn04758, EC 1.14.15.24
   neoxanthin ⇌ 9'-cis-Neoxanthin  (chloroplast)
   Genes: lcl_JAMSHJ010000001.1_prot_KAI5444168.1_3844 or lcl_JAMSHJ010000006.1_prot_KAI5400370.1_7723
Subsystem: MetaCyc:neoxanthin biosynthesis

1. 9'-cis-Neoxanthin:9-cis-epoxycarotenoid dioxygenase, EC 1.13.11.51
   O2, oxygen + 9'-cis-Neoxanthin ⇌ Xanthoxin + C25-Allenic-apo-aldehyde  (chloroplast)
   Genes: KIW84_010104 or KIW84_072050
Subsystem: MetaCyc:abscisic acid biosynthesis

1. beta-carotene,reduced ferredoxin [iron-sulfur] cluster:oxygen 3-oxidoreductase, EC 1.14.15.24
   O2, oxygen + 2 H+, proton + 2 Reduced ferredoxin + beta-Carotene → H2O, water + 2 Oxidized ferredoxin + beta-Cryptoxanthin  (chloroplast)
   Genes: lcl_JAMSHJ010000001.1_prot_KAI5444168.1_3844 or lcl_JAMSHJ010000006.1_prot_KAI5400370.1_7723
2. beta-cryptoxanthin,reduced ferredoxin [iron-sulfur] cluster:oxygen 3-oxidoreductase, EC 1.14.15.24
   O2, oxygen + 2 H+, proton + 2 Reduced ferredoxin + beta-Cryptoxanthin → H2O, water + 2 Oxidized ferredoxin + Zeaxanthin  (chloroplast)
   Genes: lcl_JAMSHJ010000001.1_prot_KAI5444168.1_3844 or lcl_JAMSHJ010000006.1_prot_KAI5400370.1_7723
Subsystem: MetaCyc:zeaxanthin biosynthesis

1. Phosphoglucomutase, EC 5.4.2.2
   beta-D-glucose 6-phosphate ⇌ Glucose 1-phosphate  (chloroplast)
   Genes: KIW84_065481 or lcl_JAMSHJ010000006.1_prot_KAI5400611.1_7964 or lcl_JAMSHJ010000007.1_prot_KAI5382882.1_478
2. alpha-D-glucose 1,6-phosphomutase, EC 5.4.2.2
   2 H+, proton + Glucose 1-phosphate ⇌ D-Glucose 6-phosphate  (chloroplast)
   Genes: KIW84_065481 or lcl_JAMSHJ010000006.1_prot_KAI5400611.1_7964
Subsystem: MetaCyc:GDP-alpha-D-glucose biosynthesis

1. Phosphoglucomutase, EC 5.4.2.2
   beta-D-glucose 6-phosphate ⇌ Glucose 1-phosphate  (chloroplast)
   Genes: KIW84_065481 or lcl_JAMSHJ010000006.1_prot_KAI5400611.1_7964 or lcl_JAMSHJ010000007.1_prot_KAI5382882.1_478
2. alpha-D-glucose 1,6-phosphomutase, EC 5.4.2.2
   2 H+, proton + Glucose 1-phosphate ⇌ D-Glucose 6-phosphate  (chloroplast)
   Genes: KIW84_065481 or lcl_JAMSHJ010000006.1_prot_KAI5400611.1_7964
Subsystem: MetaCyc:UDP-alpha-D-glucose biosynthesis

1. L-ascorbate peroxidase, EC 1.11.1.11
   Hydrogen peroxide + 2 Ascorbate → 2 H2O, water + 2 Monodehydroascorbate  (chloroplast)
   Genes: KIW84_052616
Subsystem: MetaCyc:ascorbate glutathione cycle

1. carbonate hydro-lyase (carbon-dioxide-forming), EC 4.2.1.1
   H+, proton + Bicarbonate ⇌ H2O, water + CO2, carbon dioxide  (chloroplast)
   Genes: KIW84_011466 or KIW84_015695
Subsystem: MetaCyc:CO2 fixation into oxaloacetate (anaplerotic)

1. carbonate hydro-lyase (carbon-dioxide-forming), EC 4.2.1.1
   H+, proton + Bicarbonate ⇌ H2O, water + CO2, carbon dioxide  (chloroplast)
   Genes: KIW84_011466 or KIW84_015695
2. carbamate hydro-lyase;, EC 4.2.1.104
   H+, proton + Bicarbonate + Cyanate → CO2, carbon dioxide + Carbamate  (chloroplast)
   Genes: Potri.010G068200
   Note: Evidence and GPR from Uniprot or BRENDA
Subsystem: MetaCyc:cyanate degradation

1. ATP sulfurylase, EC 2.7.7.4
   Adenosine 5-triphosphate + Sulfate + H+, proton → Diphosphate, Pyrophosphate + Adenosine 5-phosphosulfate  (chloroplast)
   Genes: KIW84_011642 or KIW84_065515 or lcl_JAMSHJ010000001.1_prot_KAI5442680.1_2356 or lcl_JAMSHJ010000006.1_prot_KAI5400657.1_8010
2. ATP:adenylylsulfate 3'-phosphotransferase, EC 2.7.1.25
   Adenosine 5-triphosphate + 3 H+, proton + Adenosine 5-phosphosulfate → Adenosine 5-diphosphate + 3'-Phosphoadenylyl sulfate  (chloroplast)
   Genes: KIW84_025015 or KIW84_042517
   Note: Imported from aragem model, gpr from Uniprot
Subsystem: MetaCyc:sulfate activation for sulfonation

1. CBP synthase, EC 6.3.5.5
   H2O, water + 2 Adenosine 5-triphosphate + Glutamine + Bicarbonate → 2 Adenosine 5-diphosphate + Orthophosphate + Glutamate + 2 H+, proton + Carbamoyl phosphate  (chloroplast)
   Genes: lcl_JAMSHJ010000005.1_prot_KAI5413135.1_10928 and At3g27740
Subsystem: UMP synthesis

1. Gln synthetase, EC 6.3.1.2
   Adenosine 5-triphosphate + Ammonia + Glutamate → Adenosine 5-diphosphate + Orthophosphate + Glutamine + H+, proton  (chloroplast)
   Genes: KIW84_014983 or lcl_JAMSHJ010000001.1_prot_KAI5441427.1_1103 or lcl_JAMSHJ010000001.1_prot_KAI5447344.1_7020 or lcl_JAMSHJ010000002.1_prot_KAI5434697.1_2192 or lcl_JAMSHJ010000005.1_prot_KAI5407314.1_5107 or lcl_JAMSHJ010000007.1_prot_KAI5385456.1_3052
Subsystem: MetaCyc:L-glutamine biosynthesis I

1. Gln synthetase, EC 6.3.1.2
   Adenosine 5-triphosphate + Ammonia + Glutamate → Adenosine 5-diphosphate + Orthophosphate + Glutamine + H+, proton  (chloroplast)
   Genes: KIW84_014983 or lcl_JAMSHJ010000001.1_prot_KAI5441427.1_1103 or lcl_JAMSHJ010000001.1_prot_KAI5447344.1_7020 or lcl_JAMSHJ010000002.1_prot_KAI5434697.1_2192 or lcl_JAMSHJ010000005.1_prot_KAI5407314.1_5107 or lcl_JAMSHJ010000007.1_prot_KAI5385456.1_3052
Subsystem: glutamine synthesis

1. For dehydrogenase, EC 1.2.1.2
   Nicotinamide adenine dinucleotide - reduced + CO2, carbon dioxide ⇌ Nicotinamide adenine dinucleotide + Formate  (chloroplast)
   Genes: lcl_JAMSHJ010000001.1_prot_KAI5442419.1_2095 or lcl_JAMSHJ010000001.1_prot_KAI5442420.1_2096 or lcl_JAMSHJ010000003.1_prot_KAI5427328.1_3718 or lcl_JAMSHJ010000004.1_prot_KAI5415768.1_1444 or lcl_JAMSHJ010000007.1_prot_KAI5387805.1_5401
2. For-THF ligase, EC 6.3.4.3
   Adenosine 5-triphosphate + Formate + 5,6,7,8-Tetrahydrofolate → Adenosine 5-diphosphate + Orthophosphate + 10-Formyltetrahydrofolate  (chloroplast)
   Genes: lcl_JAMSHJ010000006.1_prot_KAI5401989.1_9342
Subsystem: THF recycling

1. NAD kinase, EC 2.7.1.23
   Adenosine 5-triphosphate + Nicotinamide adenine dinucleotide → Nicotinamide adenine dinucleotide phosphate + Adenosine 5-diphosphate + H+, proton  (chloroplast)
   Genes: KIW84_052577
Subsystem: MetaCyc:NADP biosynthesis

1. NAD kinase, EC 2.7.1.23
   Adenosine 5-triphosphate + Nicotinamide adenine dinucleotide → Nicotinamide adenine dinucleotide phosphate + Adenosine 5-diphosphate + H+, proton  (chloroplast)
   Genes: KIW84_052577
Subsystem: NADP synthesis

1. Fd-NO2 reductase, EC 1.7.7.1
   8 H+, proton + Nitrite + 6 Reduced ferredoxin → 2 H2O, water + Ammonia + 6 Oxidized ferredoxin  (chloroplast)
   Genes: KIW84_073203
Subsystem: MetaCyc:nitrate reduction II (assimilatory)

1. Fd-NO2 reductase, EC 1.7.7.1
   8 H+, proton + Nitrite + 6 Reduced ferredoxin → 2 H2O, water + Ammonia + 6 Oxidized ferredoxin  (chloroplast)
   Genes: KIW84_073203
Subsystem: nitrate assimilation

1. inorganic PPiase, EC 3.6.1.1
   H2O, water + Diphosphate, Pyrophosphate → 2 Orthophosphate + H+, proton  (chloroplast)
   Genes: KIW84_015634 or lcl_JAMSHJ010000001.1_prot_KAI5448281.1_7957
Subsystem: pyrophosphate recycling

1. Quinolinate synthase, EC 2.5.1.72
   Dihydroxyacetone phosphate + iminoaspartate → 2 H2O, water + Orthophosphate + H+, proton + quinolinate  (chloroplast)
   Genes: KIW84_041928
2. quinolinic acid phosphoribosyltransferase, EC 2.4.2.19
   2 H+, proton + 5-Phosphoribosyl 1-pyrophosphate + quinolinate → CO2, carbon dioxide + Diphosphate, Pyrophosphate + Nicotinic acid ribonucleotide  (chloroplast)
   Genes: KIW84_061199 or lcl_JAMSHJ010000006.1_prot_KAI5394428.1_1781
Subsystem: NAD synthesis

1. R5P diphosphokinase, EC 2.7.6.1
   Adenosine 5-triphosphate + D-Ribose 5-phosphate → Adenosine 5-monophosphate + H+, proton + 5-Phosphoribosyl 1-pyrophosphate  (chloroplast)
   Genes: KIW84_042391 or KIW84_046229 or lcl_JAMSHJ010000004.1_prot_KAI5417758.1_3434 or lcl_JAMSHJ010000004.1_prot_KAI5423159.1_8836 or lcl_JAMSHJ010000004.1_prot_KAI5423160.1_8837 or lcl_JAMSHJ010000004.1_prot_KAI5423161.1_8838 or lcl_JAMSHJ010000004.1_prot_KAI5423162.1_8835
Subsystem: PRPP synthesis

1. Pyr dehydrogenase, EC 1.2.4.1
   (R)-N6-lipoyl-L-lysyl-[protein] + 2-(alpha-Hydroxyethyl)thiamine diphosphate → ThPP, Thiamine pyrophosphate + (R)-N6-(S8-acetyldihydrolipoyl)-L-lysine residue  (chloroplast)
   Genes: KIW84_023396 or KIW84_030066 or KIW84_045578 or KIW84_072048 or lcl_JAMSHJ010000003.1_prot_KAI5423701.1_91 or lcl_JAMSHJ010000004.1_prot_KAI5422164.1_7840 or lcl_JAMSHJ010000007.1_prot_KAI5385300.1_2896
Subsystem: pyruvate decarboxylation

1. UDPG epimerase, EC 5.1.3.2
   UDP-Glucose ⇌ UDP-alpha-D-galactose  (chloroplast)
   Genes: KIW84_025439
Subsystem: MetaCyc:UDP-alpha-D-galactose biosynthesis

1. UDPG epimerase, EC 5.1.3.2
   UDP-Glucose ⇌ UDP-alpha-D-galactose  (chloroplast)
   Genes: KIW84_025439
Subsystem: UDP-galactose synthesis

1. glycerol 3-phosphate acyltransferase, EC 2.3.1.15
   sn-Glycerol 3-phosphate [chloroplast] + [FA0706] 16:0-acp [Hexadecanoyl-[acyl-carrier-protein]] [chloroplast] → holo-[acyl-carrier-protein] [chloroplast] + [GP1005] LPA(16:0/0:0) [chloroplastMembrane]
   Genes: KIW84_024036
   Evidence: PMID 16774646
2. glycerol 3-phosphate acyltransferase, EC 2.3.1.15
   sn-Glycerol 3-phosphate [chloroplast] + [FA0706] 18:1(9Z)-acp [Oleoyl-(acyl-carrier-protein)] [chloroplast] → holo-[acyl-carrier-protein] [chloroplast] + [GP1005] LPA(18:1(9Z)/0:0), prokaryotic [chloroplastMembrane]
   Genes: KIW84_024036
   Evidence: PMID 16774646
Subsystem: lysophosphatidic acid synthesis, chloroplast

1. 1-acyl-sn-glycerol-3-phosphate acyltransferase, EC 2.3.1.n4
   [FA0706] 16:0-acp [Hexadecanoyl-[acyl-carrier-protein]] [chloroplast] + [GP1005] LPA(16:0/0:0) [chloroplastMembrane] → holo-[acyl-carrier-protein] [chloroplast] + [GP1001] PA(16:0/16:0) [chloroplastMembrane]
   Evidence: PMID 15169931
2. 1-acyl-sn-glycerol-3-phosphate acyltransferase, EC 2.3.1.n4
   [FA0706] 16:0-acp [Hexadecanoyl-[acyl-carrier-protein]] [chloroplast] + [GP1005] LPA(18:1(9Z)/0:0), prokaryotic [chloroplastMembrane] → holo-[acyl-carrier-protein] [chloroplast] + [GP1001] PA(18:1(9Z)/16:0), prokaryotic [chloroplastMembrane]
   Evidence: PMID 15169931
Subsystem: phosphatidic acid synthesis, chloroplast

1. CDP-diacylglycerol synthase, EC 2.7.7.41
   Cytidine triphosphate [chloroplast] + H+, proton [chloroplast] + [GP1001] PA(18:1(9Z)/16:0), prokaryotic [chloroplastMembrane] → Diphosphate, Pyrophosphate [chloroplast] + [GP1301] CDP-DG(18:1(9Z)/16:0), prokaryotic [chloroplastMembrane]
Subsystem: CDP-diacylglycerol synthesis, chloroplast

1. phosphatidylglycerol-phosphate phosphatase, EC 3.1.3.27
   H2O, water [chloroplast] + [GP0501] PGP(18:1(9Z)/16:0), prokaryotic [chloroplastMembrane] → Orthophosphate [chloroplast] + [GP0401] PG(18:1(9Z)/16:0), prokaryotic [chloroplastMembrane]
Subsystem: phosphatidylglycerol synthesis, chloroplast

1. phosphatidylglycerol-phosphate synthase, EC 2.7.8.5
   sn-Glycerol 3-phosphate [chloroplast] + [GP1301] CDP-DG(18:1(9Z)/16:0), prokaryotic [chloroplastMembrane] → Cytidine 5-monophosphate [chloroplast] + H+, proton [chloroplast] + [GP0501] PGP(18:1(9Z)/16:0), prokaryotic [chloroplastMembrane]
   Genes: KIW84_022262 or lcl_JAMSHJ010000005.1_prot_KAI5404550.1_2343 or lcl_JAMSHJ010000005.1_prot_KAI5404551.1_2344
Subsystem: phosphatidylglycerophosphate synthesis, chloroplast